A KEGG organism pathway
Organism: Staphylococcus aureus subsp. aureus Z172 (MRSA/VISA) (Prokaryotes > Bacteria > Bacilli > Staphylococcus) (part 1 of 2)
Projected from a reference pathway through KEGG orthologs, so not all of it need apply to this organism.

Reaction sequence 1:
(1) Pyruvate <=> (S)-2-Acetolactate. (S)-2-Acetolactate + CO2 <=> 2 Pyruvate (R00226, EC 2.2.1.6). Catalysed by acetolactate synthase I/II/III large subunit: ilvB (SAZ172_2159), SAZ172_2310; acetolactate synthase I/III small subunit: SAZ172_2160.
(2) (S)-2-Acetolactate <=> 3-Hydroxy-3-methyl-2-oxobutanoic acid (R05071, EC 1.1.1.86). Catalysed by ketol-acid reductoisomerase: ilvC (SAZ172_2161).
(3) 3-Hydroxy-3-methyl-2-oxobutanoic acid <=> (R)-2,3-Dihydroxy-3-methylbutanoate. (R)-2,3-Dihydroxy-3-methylbutanoate + NADP+ <=> 3-Hydroxy-3-methyl-2-oxobutanoic acid + NADPH + H+ (R04440, EC 1.1.1.86). Catalysed by ketol-acid reductoisomerase: ilvC.
- Alternative to steps 2-3: (S)-2-Acetolactate => (R)-2,3-Dihydroxy-3-methylbutanoate. (R)-2,3-Dihydroxy-3-methylbutanoate + NADP+ <=> (S)-2-Acetolactate + NADPH + H+ (R04439, EC 1.1.1.86). Catalysed by ketol-acid reductoisomerase: ilvC.
(4) (R)-2,3-Dihydroxy-3-methylbutanoate <=> 3-Methyl-2-oxobutanoic acid. (R)-2,3-Dihydroxy-3-methylbutanoate <=> 3-Methyl-2-oxobutanoic acid + H2O (R04441, EC 4.2.1.9). Catalysed by dihydroxy-acid dehydratase: ilvD (SAZ172_2158).
(5) 3-Methyl-2-oxobutanoic acid <=> L-Valine. L-Valine + 2-Oxoglutarate <=> 3-Methyl-2-oxobutanoic acid + L-Glutamate (R01214, EC 2.6.1.42). Catalysed by branched-chain amino acid aminotransferase: SAZ172_0556.
(6) New starting compound: 2-Oxobutanoate <=> (S)-2-Aceto-2-hydroxybutanoate. Pyruvate + 2-Oxobutanoate <=> (S)-2-Aceto-2-hydroxybutanoate + CO2 (R08648, EC 2.2.1.6). Catalysed by acetolactate synthase I/II/III large subunit: ilvB, SAZ172_2310; acetolactate synthase I/III small subunit: SAZ172_2160.
(7) (S)-2-Aceto-2-hydroxybutanoate <=> (R)-3-Hydroxy-3-methyl-2-oxopentanoate (R05069, EC 1.1.1.86). Catalysed by ketol-acid reductoisomerase: ilvC.
(8) (R)-3-Hydroxy-3-methyl-2-oxopentanoate <=> (R)-2,3-Dihydroxy-3-methylpentanoate. (R)-2,3-Dihydroxy-3-methylpentanoate + NADP+ <=> (R)-3-Hydroxy-3-methyl-2-oxopentanoate + NADPH + H+ (R05068, EC 1.1.1.86). Catalysed by ketol-acid reductoisomerase: ilvC.
(9) (R)-2,3-Dihydroxy-3-methylpentanoate <=> (S)-3-Methyl-2-oxopentanoic acid. (R)-2,3-Dihydroxy-3-methylpentanoate <=> (S)-3-Methyl-2-oxopentanoic acid + H2O (R05070, EC 4.2.1.9). Catalysed by dihydroxy-acid dehydratase: ilvD.
(10) (S)-3-Methyl-2-oxopentanoic acid <=> L-Isoleucine. L-Isoleucine + 2-Oxoglutarate <=> (S)-3-Methyl-2-oxopentanoic acid + L-Glutamate (R02199, EC 2.6.1.42). Catalysed by branched-chain amino acid aminotransferase: SAZ172_0556.

Reaction sequence 2:
(1) GTP <=> 2,5-Diamino-6-(5-phospho-D-ribosylamino)pyrimidin-4(3H)-one. GTP + 4 H2O <=> Formate + 2,5-Diamino-6-(5-phospho-D-ribosylamino)pyrimidin-4(3H)-one + 2 Orthophosphate (R00425, EC 3.5.4.25). Catalysed by 3,4-dihydroxy 2-butanone 4-phosphate synthase / GTP cyclohydrolase II: ribA (SAZ172_1782).
(2) 2,5-Diamino-6-(5-phospho-D-ribosylamino)pyrimidin-4(3H)-one <=> 5-Amino-6-(5'-phosphoribosylamino)uracil. 2,5-Diamino-6-(5-phospho-D-ribosylamino)pyrimidin-4(3H)-one + H2O <=> 5-Amino-6-(5'-phosphoribosylamino)uracil + Ammonia (R03459, EC 3.5.4.26). Catalysed by diaminohydroxyphosphoribosylaminopyrimidine deaminase / 5-amino-6-(5-phosphoribosylamino)uracil reductase: SAZ172_1784.
(3) 5-Amino-6-(5'-phosphoribosylamino)uracil <=> 5-Amino-6-(5'-phospho-D-ribitylamino)uracil. 5-Amino-6-(5'-phospho-D-ribitylamino)uracil + NADP+ <=> 5-Amino-6-(5'-phosphoribosylamino)uracil + NADPH + H+ (R03458, EC 1.1.1.193). Catalysed by diaminohydroxyphosphoribosylaminopyrimidine deaminase / 5-amino-6-(5-phosphoribosylamino)uracil reductase: SAZ172_1784.
(4) 5-Amino-6-(5'-phospho-D-ribitylamino)uracil <=> 5-Amino-6-(1-D-ribitylamino)uracil. 5-Amino-6-(5'-phospho-D-ribitylamino)uracil + H2O <=> 5-Amino-6-(1-D-ribitylamino)uracil + Orthophosphate (R07280, EC 3.1.3.104). Catalysed by 5-amino-6-(5-phospho-D-ribitylamino)uracil phosphatase: SAZ172_0912.
(5) New starting compound: D-Ribulose 5-phosphate <=> L-3,4-Dihydroxybutan-2-one 4-phosphate. D-Ribulose 5-phosphate <=> L-3,4-Dihydroxybutan-2-one 4-phosphate + Formate (R07281, EC 4.1.99.12). Catalysed by 3,4-dihydroxy 2-butanone 4-phosphate synthase / GTP cyclohydrolase II: ribA.
(6) 5-Amino-6-(1-D-ribitylamino)uracil + L-3,4-Dihydroxybutan-2-one 4-phosphate <=> 6,7-Dimethyl-8-(D-ribityl)lumazine. 5-Amino-6-(1-D-ribitylamino)uracil + L-3,4-Dihydroxybutan-2-one 4-phosphate <=> 6,7-Dimethyl-8-(D-ribityl)lumazine + 2 H2O + Orthophosphate (R04457, EC 2.5.1.78). Catalysed by 6,7-dimethyl-8-ribityllumazine synthase: ribH (SAZ172_1781).
(7) 6,7-Dimethyl-8-(D-ribityl)lumazine <=> Riboflavin. 2 6,7-Dimethyl-8-(D-ribityl)lumazine <=> Riboflavin + 5-Amino-6-(1-D-ribitylamino)uracil (R00066, EC 2.5.1.9). Catalysed by riboflavin synthase: ribE (SAZ172_1783).
(8) Riboflavin <=> FMN. ATP + Riboflavin <=> ADP + FMN (R00549, EC 2.7.1.26). Catalysed by riboflavin kinase / FMN adenylyltransferase: SAZ172_1276.
(9) FMN <=> FAD. ATP + FMN <=> Diphosphate + FAD (R00161, EC 2.7.7.2). Catalysed by riboflavin kinase / FMN adenylyltransferase: SAZ172_1276.

Reaction sequence 3:
(1) Chorismate <=> Isochorismate (R01717, EC 5.4.4.2). Catalysed by menaquinone-specific isochorismate synthase: SAZ172_0983.
(2) Isochorismate <=> 2-Succinyl-5-enolpyruvyl-6-hydroxy-3-cyclohexene-1-carboxylate. Isochorismate + 2-Oxoglutarate <=> 2-Succinyl-5-enolpyruvyl-6-hydroxy-3-cyclohexene-1-carboxylate + CO2 (R08165, EC 2.2.1.9). Catalysed by 2-succinyl-5-enolpyruvyl-6-hydroxy-3-cyclohexene-1-carboxylate synthase: SAZ172_0984.
(3) 2-Succinyl-5-enolpyruvyl-6-hydroxy-3-cyclohexene-1-carboxylate <=> (1R,6R)-6-Hydroxy-2-succinylcyclohexa-2,4-diene-1-carboxylate. 2-Succinyl-5-enolpyruvyl-6-hydroxy-3-cyclohexene-1-carboxylate <=> (1R,6R)-6-Hydroxy-2-succinylcyclohexa-2,4-diene-1-carboxylate + Pyruvate (R08166, EC 4.2.99.20). Catalysed by 2-succinyl-6-hydroxy-2,4-cyclohexadiene-1-carboxylate synthase: SAZ172_0985.
(4) (1R,6R)-6-Hydroxy-2-succinylcyclohexa-2,4-diene-1-carboxylate <=> 2-Succinylbenzoate. 2-Succinylbenzoate + H2O <=> (1R,6R)-6-Hydroxy-2-succinylcyclohexa-2,4-diene-1-carboxylate (R04031, EC 4.2.1.113). Catalysed by o-succinylbenzoate synthase: SAZ172_1807.
(5) 2-Succinylbenzoate <=> 2-Succinylbenzoyl-CoA. ATP + 2-Succinylbenzoate + CoA <=> AMP + Diphosphate + 2-Succinylbenzoyl-CoA (R04030, EC 6.2.1.26). Catalysed by o-succinylbenzoate---CoA ligase: SAZ172_1808.
(6) 2-Succinylbenzoyl-CoA <=> 1,4-Dihydroxy-2-naphthoyl-CoA. 2-Succinylbenzoyl-CoA <=> 1,4-Dihydroxy-2-naphthoyl-CoA + H2O (R07263, EC 4.1.3.36). Catalysed by naphthoate synthase: menB (SAZ172_0986).
(7) 1,4-Dihydroxy-2-naphthoyl-CoA <=> 1,4-Dihydroxy-2-naphthoate. 1,4-Dihydroxy-2-naphthoyl-CoA + H2O <=> 1,4-Dihydroxy-2-naphthoate + CoA (R07262, EC 3.1.2.28). Catalysed by 1,4-dihydroxy-2-naphthoyl-CoA hydrolase: SAZ172_0885.
(8) 1,4-Dihydroxy-2-naphthoate + all-trans-Polyprenyl diphosphate <=> Demethylmenaquinol. all-trans-Polyprenyl diphosphate + 1,4-Dihydroxy-2-naphthoate <=> Demethylmenaquinol + Diphosphate + CO2 (R10757, EC 2.5.1.74). Catalysed by 1,4-dihydroxy-2-naphthoate polyprenyltransferase: SAZ172_0982.
(9) Demethylmenaquinol <=> Menaquinol. Demethylmenaquinol + S-Adenosyl-L-methionine <=> Menaquinol + S-Adenosyl-L-homocysteine (R09736, EC 2.1.1.163). Catalysed by demethylmenaquinone methyltransferase / 2-methoxy-6-polyprenyl-1,4-benzoquinol methylase: menH (SAZ172_1482).

Reaction sequence 4:
(1) Phosphoenolpyruvate + D-Erythrose 4-phosphate <=> 2-Dehydro-3-deoxy-D-arabino-heptonate 7-phosphate. Phosphoenolpyruvate + D-Erythrose 4-phosphate + H2O <=> 2-Dehydro-3-deoxy-D-arabino-heptonate 7-phosphate + Orthophosphate (R01826, EC 2.5.1.54). Catalysed by 3-deoxy-7-phosphoheptulonate synthase / chorismate mutase: SAZ172_1751.
(2) 2-Dehydro-3-deoxy-D-arabino-heptonate 7-phosphate <=> 3-Dehydroquinate. 2-Dehydro-3-deoxy-D-arabino-heptonate 7-phosphate <=> 3-Dehydroquinate + Orthophosphate (R03083, EC 4.2.3.4). Catalysed by 3-dehydroquinate synthase: aroB (SAZ172_1478).
(3) 3-Dehydroquinate <=> 3-Dehydroshikimate. 3-Dehydroquinate <=> 3-Dehydroshikimate + H2O (R03084, EC 4.2.1.10). Catalysed by 3-dehydroquinate dehydratase I: SAZ172_0817.
(4) 3-Dehydroshikimate <=> Shikimate. Shikimate + NADP+ <=> 3-Dehydroshikimate + NADPH + H+ (R02413, EC 1.1.1.25). Catalysed by shikimate dehydrogenase: aroE (SAZ172_1608).
(5) Shikimate <=> Shikimate 3-phosphate. ATP + Shikimate <=> ADP + Shikimate 3-phosphate (R02412, EC 2.7.1.71). Catalysed by shikimate kinase: SAZ172_1552.
(6) Shikimate 3-phosphate <=> 5-O-(1-Carboxyvinyl)-3-phosphoshikimate. Phosphoenolpyruvate + Shikimate 3-phosphate <=> Orthophosphate + 5-O-(1-Carboxyvinyl)-3-phosphoshikimate (R03460, EC 2.5.1.19). Catalysed by 3-phosphoshikimate 1-carboxyvinyltransferase: aroA (SAZ172_1477).
(7) 5-O-(1-Carboxyvinyl)-3-phosphoshikimate <=> Chorismate. 5-O-(1-Carboxyvinyl)-3-phosphoshikimate <=> Chorismate + Orthophosphate (R01714, EC 4.2.3.5). Catalysed by chorismate synthase: aroC (SAZ172_1479).

Reaction sequence 5:
(1) L-Serine <=> O-Phospho-L-serine. ATP + L-Serine <=> ADP + O-Phospho-L-serine (R12344, EC 2.7.1.225). Catalysed by L-serine kinase (ATP) / ParB family transcriptional regulator, heme-responsive regulator: sbnI (SAZ172_0135).
(2) O-Phospho-L-serine <=> N-[(2S)-2-Amino-2-carboxyethyl]-L-glutamate. O-Phospho-L-serine + L-Glutamate <=> N-[(2S)-2-Amino-2-carboxyethyl]-L-glutamate + Orthophosphate (R11705, EC 2.5.1.140). Catalysed by N-(2-amino-2-carboxyethyl)-L-glutamate synthase: sbnA (SAZ172_0127).
(3) N-[(2S)-2-Amino-2-carboxyethyl]-L-glutamate <=> L-2,3-Diaminopropanoate. N-[(2S)-2-Amino-2-carboxyethyl]-L-glutamate + NAD+ + H2O <=> 2-Oxoglutarate + L-2,3-Diaminopropanoate + NADH + H+ (R11655, EC 1.5.1.51). Catalysed by N-[(2S)-2-amino-2-carboxyethyl]-L-glutamate dehydrogenase: sbnB (SAZ172_0128).
(4) L-2,3-Diaminopropanoate + Citrate <=> 2-[(L-Alanin-3-ylcarbamoyl)methyl]-2-hydroxybutanedioate. ATP + L-2,3-Diaminopropanoate + Citrate <=> AMP + Diphosphate + 2-[(L-Alanin-3-ylcarbamoyl)methyl]-2-hydroxybutanedioate (R12308, EC 6.3.2.54). Catalysed by L-2,3-diaminopropanoate---citrate ligase: sbnE (SAZ172_0131).
(5) 2-[(L-Alanin-3-ylcarbamoyl)methyl]-2-hydroxybutanedioate <=> 2-[(2-Aminoethylcarbamoyl)methyl]-2-hydroxybutanedioate. 2-[(L-Alanin-3-ylcarbamoyl)methyl]-2-hydroxybutanedioate <=> 2-[(2-Aminoethylcarbamoyl)methyl]-2-hydroxybutanedioate + CO2 (R12309, EC 4.1.1.117). Catalysed by 2-[(L-alanin-3-ylcarbamoyl)methyl]-2-hydroxybutanedioate decarboxylase: sbnH (SAZ172_0134).
(6) 2-[(2-Aminoethylcarbamoyl)methyl]-2-hydroxybutanedioate <=> 2-[(L-Alanin-3-ylcarbamoyl)methyl]-3-(2-aminoethylcarbamoyl)-2-hydroxypropanoate. ATP + 2-[(2-Aminoethylcarbamoyl)methyl]-2-hydroxybutanedioate + L-2,3-Diaminopropanoate <=> AMP + Diphosphate + 2-[(L-Alanin-3-ylcarbamoyl)methyl]-3-(2-aminoethylcarbamoyl)-2-hydroxypropanoate (R12311, EC 6.3.2.55). Catalysed by 2-[(L-alanin-3-ylcarbamoyl)methyl]-3-(2-aminoethylcarbamoyl)-2-hydroxypropanoate/diaminobutyryl-citryl-ethanolamine synthase: sbnF (SAZ172_0132).
(7) 2-[(L-Alanin-3-ylcarbamoyl)methyl]-3-(2-aminoethylcarbamoyl)-2-hydroxypropanoate <=> Staphyloferrin B. ATP + 2-[(L-Alanin-3-ylcarbamoyl)methyl]-3-(2-aminoethylcarbamoyl)-2-hydroxypropanoate + 2-Oxoglutarate <=> AMP + Diphosphate + Staphyloferrin B (R12312, EC 6.3.2.56). Catalysed by staphyloferrin B/achromobactin synthase: sbnC (SAZ172_0129).

Reaction sequence 6:
(1) Chorismate <=> Anthranilate. Chorismate + Ammonia <=> Anthranilate + Pyruvate + H2O (R00985, EC 4.1.3.27). Catalysed by anthranilate synthase component I: trpE (SAZ172_1378); anthranilate synthase component II: trpG (SAZ172_1379). Alternatively: Chorismate + L-Glutamine <=> Anthranilate + Pyruvate + L-Glutamate (R00986, EC 4.1.3.27). Catalysed by anthranilate synthase component I: trpE; anthranilate synthase component II: trpG.
(2) Anthranilate <=> N-(5-Phospho-D-ribosyl)anthranilate. N-(5-Phospho-D-ribosyl)anthranilate + Diphosphate <=> Anthranilate + 5-Phospho-alpha-D-ribose 1-diphosphate (R01073, EC 2.4.2.18). Catalysed by anthranilate phosphoribosyltransferase: trpD (SAZ172_1380).
(3) N-(5-Phospho-D-ribosyl)anthranilate <=> 1-(2-Carboxyphenylamino)-1-deoxy-D-ribulose 5-phosphate (R03509, EC 5.3.1.24). Catalysed by phosphoribosylanthranilate isomerase: trpF (SAZ172_1382).
(4) 1-(2-Carboxyphenylamino)-1-deoxy-D-ribulose 5-phosphate <=> Indoleglycerol phosphate. 1-(2-Carboxyphenylamino)-1-deoxy-D-ribulose 5-phosphate <=> Indoleglycerol phosphate + CO2 + H2O (R03508, EC 4.1.1.48). Catalysed by indole-3-glycerol phosphate synthase: trpC (SAZ172_1381).
(5) Indoleglycerol phosphate <=> L-Tryptophan. L-Serine + Indoleglycerol phosphate <=> L-Tryptophan + D-Glyceraldehyde 3-phosphate + H2O (R02722, EC 4.2.1.20). Catalysed by tryptophan synthase alpha chain: trpA (SAZ172_1384); tryptophan synthase beta chain: trpB (SAZ172_1383).

Reaction sequence 7:
(1) L-Aspartate <=> 4-Phospho-L-aspartate. ATP + L-Aspartate <=> ADP + 4-Phospho-L-aspartate (R00480, EC 2.7.2.4). Catalysed by aspartate kinase: SAZ172_1340, lysC (SAZ172_1403).
(2) 4-Phospho-L-aspartate <=> L-Aspartate 4-semialdehyde. L-Aspartate 4-semialdehyde + Orthophosphate + NADP+ <=> 4-Phospho-L-aspartate + NADPH + H+ (R02291, EC 1.2.1.11). Catalysed by aspartate-semialdehyde dehydrogenase: asd (SAZ172_1404).
(3) L-Aspartate 4-semialdehyde <=> L-Homoserine. L-Homoserine + NAD+ <=> L-Aspartate 4-semialdehyde + NADH + H+ (R01773, EC 1.1.1.3). Catalysed by homoserine dehydrogenase: SAZ172_1341. Alternatively: L-Homoserine + NADP+ <=> L-Aspartate 4-semialdehyde + NADPH + H+ (R01775, EC 1.1.1.3). Catalysed by homoserine dehydrogenase: SAZ172_1341.
(4) L-Homoserine <=> O-Phospho-L-homoserine. ATP + L-Homoserine <=> ADP + O-Phospho-L-homoserine (R01771, EC 2.7.1.39). Catalysed by homoserine kinase: thrB (SAZ172_1343).
(5) O-Phospho-L-homoserine <=> L-Threonine. O-Phospho-L-homoserine + H2O <=> L-Threonine + Orthophosphate (R01466, EC 4.2.3.1). Catalysed by threonine synthase: thrC (SAZ172_1342).

Reaction sequence 8:
(1) L-Valine <=> 3-Methyl-2-oxobutanoic acid. Reaction R01214 (SAZ172_0556), as in step 5 of reaction sequence 1.
(2) 3-Methyl-2-oxobutanoic acid <=> 2-Dehydropantoate. 5,10-Methylenetetrahydrofolate + 3-Methyl-2-oxobutanoic acid + H2O <=> Tetrahydrofolate + 2-Dehydropantoate (R01226, EC 2.1.2.11). Catalysed by 3-methyl-2-oxobutanoate hydroxymethyltransferase: panB (SAZ172_2717).
(3) 2-Dehydropantoate <=> (R)-Pantoate. (R)-Pantoate + NADP+ <=> 2-Dehydropantoate + NADPH + H+ (R02472, EC 1.1.1.169). Catalysed by 2-dehydropantoate 2-reductase: SAZ172_2547, SAZ172_2718.
(4) New starting compound: L-Aspartate <=> beta-Alanine. L-Aspartate <=> beta-Alanine + CO2 (R00489, EC 4.1.1.11). Catalysed by aspartate 1-decarboxylase: panD (SAZ172_2715).
(5) (R)-Pantoate + beta-Alanine <=> Pantothenate. ATP + (R)-Pantoate + beta-Alanine <=> AMP + Diphosphate + Pantothenate (R02473, EC 6.3.2.1). Catalysed by pantoate--beta-alanine ligase: panC (SAZ172_2716).

Reaction sequence 9:
(1) trans,trans-Farnesyl diphosphate <=> Presqualene diphosphate. 2 trans,trans-Farnesyl diphosphate <=> Diphosphate + Presqualene diphosphate (R00702, EC 2.5.1.96). Catalysed by 4,4'-diapophytoene synthase: crtM (SAZ172_2662).
(2) Presqualene diphosphate <=> 4,4'-Diapophytoene. Presqualene diphosphate <=> 4,4'-Diapophytoene + Diphosphate (R09793, EC 2.5.1.96). Catalysed by 4,4'-diapophytoene synthase: crtM.
(3) 4,4'-Diapophytoene <=> 4,4'-Diaponeurosporene. 4,4'-Diapophytoene + 3 FAD <=> 4,4'-Diaponeurosporene + 3 FADH2 (R07653, EC 1.3.8.2). Catalysed by 4,4'-diapophytoene desaturase: crtN (SAZ172_2661).
(4) 4,4'-Diaponeurosporene => 4,4'-Diaponeurosporen-4-al. 4,4'-Diaponeurosporene + 2 Reduced acceptor + 2 Oxygen <=> 4,4'-Diaponeurosporen-4-al + 2 Acceptor + 3 H2O (R09727, EC 1.14.99.44). Catalysed by diapolycopene oxygenase: SAZ172_2664.
(5) 4,4'-Diaponeurosporen-4-al => 4,4'-Diaponeurosporenic acid. 4,4'-Diaponeurosporen-4-al + Reduced acceptor + Oxygen <=> 4,4'-Diaponeurosporenic acid + Acceptor + H2O (R09728, EC 1.2.99.-). Catalysed by 4,4'-diapolycopenoate synthase / 4,4'-diaponeurosporenal dehydrogenase: SAZ172_1934; diapolycopene oxygenase: SAZ172_2664.
(6) 4,4'-Diaponeurosporenic acid <=> Glucosyl-4,4'-diaponeurosporenoate (R07655, EC 2.4.1.-). Catalysed by 4,4'-diaponeurosporenoate glycosyltransferase: SAZ172_2663.
(7) Glucosyl-4,4'-diaponeurosporenoate <=> Staphyloxanthin (R07656, EC 2.3.1.-). Catalysed by glycosyl-4,4'-diaponeurosporenoate acyltransferase: SAZ172_2665.

Reaction sequence 10:
(1) 3-Methyl-2-oxobutanoic acid + Acetyl-CoA <=> alpha-Isopropylmalate. alpha-Isopropylmalate + CoA <=> Acetyl-CoA + 3-Methyl-2-oxobutanoic acid + H2O (R01213, EC 2.3.3.13). Catalysed by 2-isopropylmalate synthase: SAZ172_0917, leuA (SAZ172_2162).
(2) alpha-Isopropylmalate <=> (2R,3S)-3-Isopropylmalate. alpha-Isopropylmalate <=> 2-Isopropylmaleate + H2O (R03968, EC 4.2.1.33). Catalysed by 3-isopropylmalate/(R)-2-methylmalate dehydratase large subunit: leuC (SAZ172_2164); 3-isopropylmalate/(R)-2-methylmalate dehydratase small subunit: leuD (SAZ172_2165). Then: (2R,3S)-3-Isopropylmalate <=> 2-Isopropylmaleate + H2O (R04001, EC 4.2.1.33). Catalysed by 3-isopropylmalate/(R)-2-methylmalate dehydratase large subunit: leuC; 3-isopropylmalate/(R)-2-methylmalate dehydratase small subunit: leuD.
(3) (2R,3S)-3-Isopropylmalate => 4-Methyl-2-oxopentanoate. (2R,3S)-3-Isopropylmalate + NAD+ <=> (2S)-2-Isopropyl-3-oxosuccinate + NADH + H+ (R04426, EC 1.1.1.85). Catalysed by 3-isopropylmalate dehydrogenase: leuB (SAZ172_2163). Then: 4-Methyl-2-oxopentanoate + CO2 <=> (2S)-2-Isopropyl-3-oxosuccinate (R01652). Non-enzymatic.

Reaction sequence 11:
(1) Dimethylallyl diphosphate + Isopentenyl diphosphate <=> Geranyl diphosphate. Dimethylallyl diphosphate + Isopentenyl diphosphate <=> Diphosphate + Geranyl diphosphate (R01658, EC 2.5.1.1). Catalysed by geranylgeranyl diphosphate synthase, type II: SAZ172_1536.
(2) Geranyl diphosphate + Isopentenyl diphosphate <=> trans,trans-Farnesyl diphosphate. Geranyl diphosphate + Isopentenyl diphosphate <=> Diphosphate + trans,trans-Farnesyl diphosphate (R02003, EC 2.5.1.10). Catalysed by geranylgeranyl diphosphate synthase, type II: SAZ172_1536.
(3) trans,trans-Farnesyl diphosphate + Isopentenyl diphosphate <=> Geranylgeranyl diphosphate. trans,trans-Farnesyl diphosphate + Isopentenyl diphosphate <=> Diphosphate + Geranylgeranyl diphosphate (R02061, EC 2.5.1.29). Catalysed by geranylgeranyl diphosphate synthase, type II: SAZ172_1536.

Reaction sequence 12:
(1) L-Ornithine <=> D-Ornithine (R00672, EC 5.1.1.12). Catalysed by ornithine racemase: SAZ172_2279.
(2) D-Ornithine + Citrate <=> N5-Citryl-D-ornithine. D-Ornithine + Citrate + ATP <=> N5-Citryl-D-ornithine + AMP + Diphosphate (R12353, EC 6.3.2.58). Catalysed by D-ornithine---citrate ligase: SAZ172_2282.
(3) N5-Citryl-D-ornithine + Citrate <=> Staphyloferrin A. N5-Citryl-D-ornithine + Citrate + ATP <=> Staphyloferrin A + AMP + Diphosphate (R12354, EC 6.3.2.57). Catalysed by staphyloferrin A synthase: SAZ172_2280.

Reaction sequence 13:
(1) L-Serine <=> O-Acetyl-L-serine. L-Serine + Acetyl-CoA <=> O-Acetyl-L-serine + CoA (R00586, EC 2.3.1.30). Catalysed by serine O-acetyltransferase: SAZ172_0531.
(2) O-Acetyl-L-serine + Hydrogen sulfide <=> L-Cysteine. O-Acetyl-L-serine + Hydrogen sulfide <=> L-Cysteine + Acetate (R00897, EC 2.5.1.47). Catalysed by cysteine synthase: SAZ172_0515.

Reaction sequence 14 (genes listed for only part of it):
(1) 5-Phospho-alpha-D-ribose 1-diphosphate <=> 1-(5-Phospho-D-ribosyl)-ATP. 1-(5-Phospho-D-ribosyl)-ATP + Diphosphate <=> ATP + 5-Phospho-alpha-D-ribose 1-diphosphate (R01071, EC 2.4.2.17). Catalysed by ATP phosphoribosyltransferase: hisG (SAZ172_2799).
(2) 1-(5-Phospho-D-ribosyl)-ATP <=> Phosphoribosyl-AMP. 1-(5-Phospho-D-ribosyl)-ATP + H2O <=> Phosphoribosyl-AMP + Diphosphate (R04035, EC 3.6.1.31). Catalysed by phosphoribosyl-AMP cyclohydrolase / phosphoribosyl-ATP pyrophosphohydrolase: hisIE (SAZ172_2792).
(3) Phosphoribosyl-AMP <=> 5-(5-Phospho-D-ribosylaminoformimino)-1-(5-phosphoribosyl)-imidazole-4-carboxamide. Phosphoribosyl-AMP + H2O <=> 5-(5-Phospho-D-ribosylaminoformimino)-1-(5-phosphoribosyl)-imidazole-4-carboxamide (R04037, EC 3.5.4.19). Catalysed by phosphoribosyl-AMP cyclohydrolase / phosphoribosyl-ATP pyrophosphohydrolase: hisIE.
(4) 5-(5-Phospho-D-ribosylaminoformimino)-1-(5-phosphoribosyl)-imidazole-4-carboxamide <=> N-(5'-Phospho-D-1'-ribulosylformimino)-5-amino-1-(5''-phospho-D-ribosyl)-4-imidazolecarboxamide (R04640, EC 5.3.1.16). Catalysed by phosphoribosylformimino-5-aminoimidazole carboxamide ribotide isomerase: hisA (SAZ172_2794).
(5) N-(5'-Phospho-D-1'-ribulosylformimino)-5-amino-1-(5''-phospho-D-ribosyl)-4-imidazolecarboxamide <=> D-erythro-1-(Imidazol-4-yl)glycerol 3-phosphate. N-(5'-Phospho-D-1'-ribulosylformimino)-5-amino-1-(5''-phospho-D-ribosyl)-4-imidazolecarboxamide + L-Glutamine <=> D-erythro-1-(Imidazol-4-yl)glycerol 3-phosphate + 1-(5'-Phosphoribosyl)-5-amino-4-imidazolecarboxamide + L-Glutamate (R04558, EC 4.3.2.10). Catalysed by imidazole glycerol-phosphate synthase subunit HisF: hisF (SAZ172_2793); imidazole glycerol-phosphate synthase subunit HisH: hisH (SAZ172_2795).
(6) D-erythro-1-(Imidazol-4-yl)glycerol 3-phosphate <=> 3-(Imidazol-4-yl)-2-oxopropyl phosphate. D-erythro-1-(Imidazol-4-yl)glycerol 3-phosphate <=> 3-(Imidazol-4-yl)-2-oxopropyl phosphate + H2O (R03457, EC 4.2.1.19). Catalysed by imidazoleglycerol-phosphate dehydratase: hisB (SAZ172_2796).
(7) 3-(Imidazol-4-yl)-2-oxopropyl phosphate <=> L-Histidinol phosphate. L-Histidinol phosphate + 2-Oxoglutarate <=> 3-(Imidazol-4-yl)-2-oxopropyl phosphate + L-Glutamate (R03243, EC 2.6.1.9). Catalysed by histidinol-phosphate aminotransferase: SAZ172_0734, hisC (SAZ172_2797).
(8) L-Histidinol phosphate <=> L-Histidinol. Reaction R03013. No gene is listed for this step.
(9) L-Histidinol <=> L-Histidinal. L-Histidinol + NAD+ <=> L-Histidinal + NADH + H+ (R03012, EC 1.1.1.23). Catalysed by histidinol dehydrogenase: hisD (SAZ172_2798).
(10) L-Histidinal <=> L-Histidine. L-Histidinal + H2O + NAD+ <=> L-Histidine + NADH + H+ (R01163, EC 1.1.1.23). Catalysed by histidinol dehydrogenase: hisD.

Reaction sequence 15 (genes listed for only part of it):
(1) L-Glutamate <=> L-Glutamyl-tRNA(Glu). Reaction R05578. No gene is listed for this step.
(2) L-Glutamyl-tRNA(Glu) <=> (S)-4-Amino-5-oxopentanoate. L-Glutamyl-tRNA(Glu) + NADPH + H+ <=> (S)-4-Amino-5-oxopentanoate + tRNA(Glu) + NADP+ (R04109, EC 1.2.1.70). Catalysed by glutamyl-tRNA reductase: SAZ172_1684.
(3) (S)-4-Amino-5-oxopentanoate <=> 5-Aminolevulinate. 5-Aminolevulinate <=> (S)-4-Amino-5-oxopentanoate (R02272, EC 5.4.3.8). Catalysed by glutamate-1-semialdehyde 2,1-aminomutase: hemL (SAZ172_1679), SAZ172_1875.
(4) 5-Aminolevulinate <=> Porphobilinogen. 2 5-Aminolevulinate <=> Porphobilinogen + 2 H2O (R00036, EC 4.2.1.24). Catalysed by porphobilinogen synthase: SAZ172_1680.
(5) Porphobilinogen <=> Hydroxymethylbilane. 4 Porphobilinogen + H2O <=> Hydroxymethylbilane + 4 Ammonia (R00084, EC 2.5.1.61). Catalysed by hydroxymethylbilane synthase: SAZ172_1682.
(6) Hydroxymethylbilane <=> Uroporphyrinogen III. Hydroxymethylbilane <=> Uroporphyrinogen III + H2O (R03165, EC 4.2.1.75). Catalysed by uroporphyrinogen-III synthase: SAZ172_1681.
(7) Uroporphyrinogen III <=> Coproporphyrinogen III. Uroporphyrinogen III <=> Coproporphyrinogen III + 4 CO2 (R03197, EC 4.1.1.37). Catalysed by uroporphyrinogen decarboxylase: hemE (SAZ172_1845).
(8) Coproporphyrinogen III <=> Protoporphyrinogen IX. Reaction R03220 or R06895. No gene is listed for this step.
(9) Protoporphyrinogen IX <=> Protoporphyrin. Protoporphyrinogen IX + 3 Oxygen <=> Protoporphyrin + 3 Hydrogen peroxide (R03222, EC 1.3.3.4). Catalysed by protoporphyrinogen/coproporphyrinogen III oxidase: hemY (SAZ172_1843).
(10) Protoporphyrin <=> Heme. Protoporphyrin + Fe2+ <=> Heme + 2 H+ (R00310, EC 4.98.1.1). Catalysed by protoporphyrin/coproporphyrin ferrochelatase: hemH (SAZ172_1844).

Reaction sequence 16 (genes listed for only part of it):
(1) L-Glutamyl-tRNA(Glu) <=> (S)-4-Amino-5-oxopentanoate. Reaction R04109 (SAZ172_1684), as in step 2 of reaction sequence 15.
(2) (S)-4-Amino-5-oxopentanoate <=> 5-Aminolevulinate. Reaction R02272 (hemL, SAZ172_1875), as in step 3 of reaction sequence 15.
(3) 5-Aminolevulinate <=> Porphobilinogen. Reaction R00036 (SAZ172_1680), as in step 4 of reaction sequence 15.
(4) Porphobilinogen <=> Hydroxymethylbilane. Reaction R00084 (SAZ172_1682), as in step 5 of reaction sequence 15.
(5) Hydroxymethylbilane <=> Uroporphyrinogen III. Reaction R03165 (SAZ172_1681), as in step 6 of reaction sequence 15.
(6) Uroporphyrinogen III <=> Precorrin 2. 2 S-Adenosyl-L-methionine + Uroporphyrinogen III <=> 2 S-Adenosyl-L-homocysteine + Precorrin 2 (R03194, EC 2.1.1.107). Catalysed by uroporphyrin-III C-methyltransferase: SAZ172_2502.
(7) Precorrin 2 <=> Sirohydrochlorin. Precorrin 2 + NAD+ <=> Sirohydrochlorin + NADH + H+ (R03947, EC 1.3.1.76). Catalysed by precorrin-2 dehydrogenase: SAZ172_2737.
(8) Sirohydrochlorin <=> Siroheme. Reaction R02864. No gene is listed for this step.

Reaction sequence 17 (genes listed for only part of it):
(1) L-Aspartate <=> 4-Phospho-L-aspartate. Reaction R00480 (SAZ172_1340, lysC), as in step 1 of reaction sequence 7.
(2) 4-Phospho-L-aspartate <=> L-Aspartate 4-semialdehyde. Reaction R02291 (asd), as in step 2 of reaction sequence 7.
(3) L-Aspartate 4-semialdehyde <=> (2S,4S)-4-Hydroxy-2,3,4,5-tetrahydrodipicolinate. L-Aspartate 4-semialdehyde + Pyruvate <=> (2S,4S)-4-Hydroxy-2,3,4,5-tetrahydrodipicolinate + H2O (R10147, EC 4.3.3.7). Catalysed by 4-hydroxy-tetrahydrodipicolinate synthase: dapA (SAZ172_1405).
(4) (2S,4S)-4-Hydroxy-2,3,4,5-tetrahydrodipicolinate <=> 2,3,4,5-Tetrahydrodipicolinate. 2,3,4,5-Tetrahydrodipicolinate + NAD+ + H2O <=> (2S,4S)-4-Hydroxy-2,3,4,5-tetrahydrodipicolinate + NADH + H+ (R04198, EC 1.17.1.8). Catalysed by 4-hydroxy-tetrahydrodipicolinate reductase: dapB (SAZ172_1406). Alternatively: 2,3,4,5-Tetrahydrodipicolinate + NADP+ + H2O <=> (2S,4S)-4-Hydroxy-2,3,4,5-tetrahydrodipicolinate + NADPH + H+ (R04199, EC 1.17.1.8). Catalysed by 4-hydroxy-tetrahydrodipicolinate reductase: dapB.
(5) 2,3,4,5-Tetrahydrodipicolinate <=> LL-2,6-Diaminoheptanedioate. Reaction R07613. No gene is listed for this step.
(6) LL-2,6-Diaminoheptanedioate <=> meso-2,6-Diaminoheptanedioate. Reaction R02735. No gene is listed for this step.
(7) meso-2,6-Diaminoheptanedioate <=> L-Lysine. meso-2,6-Diaminoheptanedioate <=> L-Lysine + CO2 (R00451, EC 4.1.1.20). Catalysed by diaminopimelate decarboxylase: lysA (SAZ172_1410).

Reaction sequence 18 (genes listed for only part of it):
(1) Acetyl-CoA <=> Acetoacetyl-CoA. 2 Acetyl-CoA <=> CoA + Acetoacetyl-CoA (R00238, EC 2.3.1.16, 2.3.1.9). Catalysed by acetyl-CoA C-acetyltransferase: thl (SAZ172_0356), SAZ172_0578; acetyl-CoA acyltransferase: fadA (SAZ172_0231).
(2) Acetoacetyl-CoA + Acetyl-CoA <=> (S)-3-Hydroxy-3-methylglutaryl-CoA. (S)-3-Hydroxy-3-methylglutaryl-CoA + CoA <=> Acetyl-CoA + H2O + Acetoacetyl-CoA (R01978, EC 2.3.3.10). Catalysed by hydroxymethylglutaryl-CoA synthase: mvaS (SAZ172_2645).
(3) (S)-3-Hydroxy-3-methylglutaryl-CoA <=> (R)-Mevalonate. Reaction R02082. No gene is listed for this step.
(4) (R)-Mevalonate <=> (R)-5-Phosphomevalonate. ATP + (R)-Mevalonate <=> ADP + (R)-5-Phosphomevalonate (R02245, EC 2.7.1.36). Catalysed by mevalonate kinase: mvaK1 (SAZ172_0593).
(5) (R)-5-Phosphomevalonate <=> (R)-5-Diphosphomevalonate. ATP + (R)-5-Phosphomevalonate <=> ADP + (R)-5-Diphosphomevalonate (R03245, EC 2.7.4.2). Catalysed by phosphomevalonate kinase: mvaK2 (SAZ172_0595).
(6) (R)-5-Diphosphomevalonate <=> Isopentenyl diphosphate. ATP + (R)-5-Diphosphomevalonate <=> ADP + Orthophosphate + Isopentenyl diphosphate + CO2 (R01121, EC 4.1.1.33). Catalysed by diphosphomevalonate decarboxylase: mvaD (SAZ172_0594).
(7) Isopentenyl diphosphate <=> Dimethylallyl diphosphate (R01123, EC 5.3.3.2). Catalysed by isopentenyl-diphosphate Delta-isomerase: fni (SAZ172_2449).

Reaction sequence 19 (genes listed for only part of it):
(1) Ammonia <=> L-Glutamine. ATP + L-Glutamate + Ammonia <=> ADP + Orthophosphate + L-Glutamine (R00253, EC 6.3.1.2). Catalysed by glutamine synthetase: glnA (SAZ172_1312).
(2) L-Glutamine <=> Carbamoyl phosphate. 2 ATP + L-Glutamine + HCO3- + H2O <=> 2 ADP + Orthophosphate + L-Glutamate + Carbamoyl phosphate (R00575, EC 6.3.5.5). Catalysed by carbamoyl-phosphate synthase large subunit: pyrAB (SAZ172_1206); carbamoyl-phosphate synthase small subunit: pyrAA (SAZ172_1205).
(3) Carbamoyl phosphate <=> L-Citrulline. Carbamoyl phosphate + L-Ornithine <=> Orthophosphate + L-Citrulline (R01398, EC 2.1.3.3). Catalysed by ornithine carbamoyltransferase: otc (SAZ172_1169), arcB (SAZ172_2753).
(4) L-Citrulline <=> N-(L-Arginino)succinate. ATP + L-Citrulline + L-Aspartate <=> AMP + Diphosphate + N-(L-Arginino)succinate (R01954, EC 6.3.4.5). Catalysed by argininosuccinate synthase: argG (SAZ172_0902).
(5) N-(L-Arginino)succinate <=> L-Arginine. N-(L-Arginino)succinate <=> Fumarate + L-Arginine (R01086, EC 4.3.2.1). Catalysed by argininosuccinate lyase: argH (SAZ172_0901).
(6) L-Arginine <=> CO2 + Ammonia. Reaction R13308. No gene is listed for this step.

Reaction sequence 20:
(1) Chorismate <=> Prephenate (R01715, EC 5.4.99.5). Catalysed by chorismate mutase: SAZ172_1655; 3-deoxy-7-phosphoheptulonate synthase / chorismate mutase: SAZ172_1751.
(2) Prephenate <=> Phenylpyruvate. Prephenate <=> Phenylpyruvate + H2O + CO2 (R01373, EC 4.2.1.51). Catalysed by prephenate dehydratase: SAZ172_1928.
(3) Phenylpyruvate <=> L-Phenylalanine. L-Phenylalanine + 2-Oxoglutarate <=> Phenylpyruvate + L-Glutamate (R00694, EC 2.6.1.9). Catalysed by histidinol-phosphate aminotransferase: SAZ172_0734, hisC.

Further reactions:
- 3-Oxo-OPC8-CoA <=> OPC6-CoA. OPC6-CoA + Acetyl-CoA <=> CoA + 3-Oxo-OPC8-CoA (R07891, EC 2.3.1.16). Catalysed by acetyl-CoA acyltransferase: fadA.
- 3-Oxo-OPC6-CoA <=> OPC4-CoA. OPC4-CoA + Acetyl-CoA <=> CoA + 3-Oxo-OPC6-CoA (R07895, EC 2.3.1.16). Catalysed by acetyl-CoA acyltransferase: fadA.
- 3-Oxo-OPC4-CoA <=> (+)-7-Isojasmonic acid CoA. (+)-7-Isojasmonic acid CoA + Acetyl-CoA <=> CoA + 3-Oxo-OPC4-CoA (R07899, EC 2.3.1.16). Catalysed by acetyl-CoA acyltransferase: fadA.
- (S)-3-Hydroxy-3-methylglutaryl-CoA <=> (R)-Mevalonate. (R)-Mevalonate + CoA + 2 NAD+ <=> (S)-3-Hydroxy-3-methylglutaryl-CoA + 2 NADH + 2 H+ (R02081, EC 1.1.1.88). Catalysed by hydroxymethylglutaryl-CoA reductase: mvaA (SAZ172_2644).
- 2-Phosphoglycolate <=> Glycolate. 2-Phosphoglycolate + H2O <=> Glycolate + Orthophosphate (R01334, EC 3.1.3.18). Catalysed by phosphoglycolate phosphatase: SAZ172_0558, SAZ172_0574.
- Hydrogen peroxide <=> Oxygen. 2 Hydrogen peroxide <=> Oxygen + 2 H2O (R00009, EC 1.11.1.6). Catalysed by catalase: katA (SAZ172_1347).
- Glycine <=> L-Serine. 5,10-Methylenetetrahydrofolate + Glycine + H2O <=> Tetrahydrofolate + L-Serine (R00945, EC 2.1.2.1). Catalysed by glycine hydroxymethyltransferase: glyA (SAZ172_2217).
- Hydroxypyruvate <=> D-Glycerate. D-Glycerate + NAD+ <=> Hydroxypyruvate + NADH + H+ (R01388, EC 1.1.1.26). Catalysed by glyoxylate reductase: SAZ172_0871.
- Glycine <=> Ammonia. Glycine + Tetrahydrofolate + NAD+ <=> 5,10-Methylenetetrahydrofolate + Ammonia + CO2 + NADH + H+ (R01221, EC 1.4.1.27). Catalysed by glycine cleavage system P protein (glycine dehydrogenase) subunit 1: SAZ172_1550; glycine cleavage system P protein (glycine dehydrogenase) subunit 2: SAZ172_1549; dihydrolipoyl dehydrogenase: pdhD (SAZ172_1035), bfmBC (SAZ172_1533); glycine cleavage system T protein (aminomethyltransferase): gcvT (SAZ172_1551); glycine cleavage system H protein: gcvH (SAZ172_0821).
- 2-Methoxy-6-all-trans-polyprenyl-1,4-benzoquinol <=> 5-Methoxy-2-methyl-3-(all-trans-polyprenyl)benzene-1,4-diol. S-Adenosyl-L-methionine + 2-Methoxy-6-all-trans-polyprenyl-1,4-benzoquinol <=> S-Adenosyl-L-homocysteine + 5-Methoxy-2-methyl-3-(all-trans-polyprenyl)benzene-1,4-diol (R09737, EC 2.1.1.201). Catalysed by demethylmenaquinone methyltransferase / 2-methoxy-6-polyprenyl-1,4-benzoquinol methylase: menH.
- D-Fructose 6-phosphate <=> D-Mannose 6-phosphate. D-Mannose 6-phosphate <=> D-Fructose 6-phosphate (R00772, EC 5.3.1.8). Catalysed by mannose-6-phosphate isomerase: SAZ172_2247, pmi (SAZ172_2761).
- 4-(Cytidine 5'-diphospho)-2-C-methyl-D-erythritol <=> 2-Phospho-4-(cytidine 5'-diphospho)-2-C-methyl-D-erythritol. 4-(Cytidine 5'-diphospho)-2-C-methyl-D-erythritol + ATP <=> 2-Phospho-4-(cytidine 5'-diphospho)-2-C-methyl-D-erythritol + ADP (R05634, EC 2.7.1.148). Catalysed by 4-diphosphocytidyl-2-C-methyl-D-erythritol kinase: ispE (SAZ172_0496).
- Anthraniloyl-CoA <=> 2-Methylquinolin-4-ol. Anthraniloyl-CoA + 2 Malonyl-CoA <=> 2-Methylquinolin-4-ol + 3 CO2 + 3 CoA (R12049, EC 2.3.1.-). Catalysed by acyl carrier protein: acpP (SAZ172_1236).
- Indoleglycerol phosphate <=> Indole. Indoleglycerol phosphate <=> Indole + D-Glyceraldehyde 3-phosphate (R02340, EC 4.2.1.20). Catalysed by tryptophan synthase alpha chain: trpA; tryptophan synthase beta chain: trpB.
- L-Methionine <=> S-Adenosyl-L-methionine. Orthophosphate + Diphosphate + S-Adenosyl-L-methionine <=> ATP + L-Methionine + H2O (R00177, EC 2.5.1.6). Catalysed by S-adenosylmethionine synthetase: SAZ172_1801.
- Acetyl-CoA + Oxaloacetate <=> Citrate. Citrate + CoA <=> Acetyl-CoA + H2O + Oxaloacetate (R00351, EC 2.3.3.1, 2.3.3.5). Catalysed by citrate synthase: citZ (SAZ172_1706).
- Citrate <=> cis-Aconitate. Citrate <=> cis-Aconitate + H2O (R01325, EC 4.2.1.3). Catalysed by aconitate hydratase: citB (SAZ172_1362).
- cis-Aconitate <=> Isocitrate. Isocitrate <=> cis-Aconitate + H2O (R01900, EC 4.2.1.3). Catalysed by aconitate hydratase: citB.
- Fe-coproporphyrin III <=> Heme. Fe-coproporphyrin III + 2 Hydrogen peroxide <=> Heme + 2 CO2 + 4 H2O (R11522, EC 1.3.98.5). Catalysed by hydrogen peroxide-dependent heme synthase: SAZ172_0589.
- L-Arogenate <=> L-Phenylalanine. L-Arogenate <=> L-Phenylalanine + H2O + CO2 (R00691, EC 4.2.1.51). Catalysed by prephenate dehydratase: SAZ172_1928.
- trans,trans-Farnesyl diphosphate <=> di-trans,poly-cis-Undecaprenyl diphosphate. trans,trans-Farnesyl diphosphate + 8 Isopentenyl diphosphate <=> di-trans,poly-cis-Undecaprenyl diphosphate + 8 Diphosphate (R06447, EC 2.5.1.31). Catalysed by undecaprenyl diphosphate synthase: uppS (SAZ172_1264).

Name of this pathway: Biosynthesis of secondary metabolites - Staphylococcus aureus subsp. aureus Z172 (MRSA/VISA)
KEGG pathway sauz01110
Class: Pathway map
